1305849.3 (emmamglass/PATHGENN): Cyanoamino acid metabolism
Organism: Enterococcus faecium Aus0085
3 reactions and 5 genes.
The model file names no subsystems; reactions are grouped by the subsystem or pathway that their identifiers have in BiGG, VMH, KEGG or MetaCyc, so a group may be only a fragment of its pathway.
The model names genes by KEGG entries, such as hpaz:K756_11830. These are probably homologs, not this organism's own genes.

reaction | equation | compartment | EC | gene rule | PMID
(5-Glutamyl)-peptide:amino-acid 5-glutamyltransferase | L-3-Cyanoalanine + L-Glutamate ⇌ gamma-Glutamyl-beta-cyanoalanine + H2O | cytosol | 2.3.2.2 | hpaz:K756_11830 | -
(R)-Prunasin beta-D-glucohydrolase | H2O + (R)-Prunasin ⇌ Mandelonitrile + ALPHA-D-GLUCOSE | cytosol | 3.2.1.118 | eft:M395_03035 or efau:EFAU085_02770 or noa:BKM31_32915 or now:GBF35_11770 | -
amygdalin beta-glucosidase | (R)-Prunasin + ALPHA-D-GLUCOSE ⇌ (R)-Amygdalin + H2O | cytosol | 3.2.1.117 | eft:M395_03035 or efau:EFAU085_02770 or noa:BKM31_32915 or now:GBF35_11770 | -

Genes: hpaz:K756_11830, eft:M395_03035, efau:EFAU085_02770, noa:BKM31_32915, now:GBF35_11770